A KEGG organism pathway
Organism: Streptococcus toyakuensis (Prokaryotes > Bacteria > Bacilli > Streptococcus)
Derived from the reference map by orthology, which does not show that the pathway is active here.

## Reaction sequence 1
1. UMP <=> UDP. ATP + UMP <=> ADP + UDP (R00158, EC 2.7.4.22). Catalysed by uridylate kinase: pyrH (STYK_08550).
2. UDP <=> UTP. ATP + UDP <=> ADP + UTP (R00156, EC 2.7.4.6). Catalysed by nucleoside-diphosphate kinase: ndk (STYK_17260).
3. UTP => CTP. ATP + UTP + Ammonia <=> ADP + Orthophosphate + CTP (R00571, EC 6.3.4.2). Catalysed by CTP synthase: pyrG (STYK_03780). Alternatively: ATP + UTP + L-Glutamine + H2O <=> ADP + Orthophosphate + CTP + L-Glutamate (R00573, EC 6.3.4.2). Catalysed by CTP synthase: pyrG.
4. CTP <=> CDP. ATP + CDP <=> ADP + CTP (R00570, EC 2.7.4.6). Catalysed by nucleoside-diphosphate kinase: ndk.

## Reaction sequence 2
1. Pantothenate => D-4'-Phosphopantothenate. ATP + Pantothenate <=> ADP + D-4'-Phosphopantothenate (R03018, EC 2.7.1.33). Catalysed by type I pantothenate kinase: coaA (STYK_08000).
2. D-4'-Phosphopantothenate => (R)-4'-Phosphopantothenoyl-L-cysteine. CTP + D-4'-Phosphopantothenate + L-Cysteine <=> CMP + Diphosphate + (R)-4'-Phosphopantothenoyl-L-cysteine (R04231, EC 6.3.2.5). Catalysed by phosphopantothenate---cysteine ligase (CTP): STYK_11840.
3. (R)-4'-Phosphopantothenoyl-L-cysteine => Pantetheine 4'-phosphate. (R)-4'-Phosphopantothenoyl-L-cysteine <=> Pantetheine 4'-phosphate + CO2 (R03269, EC 4.1.1.36). Catalysed by phosphopantothenoylcysteine decarboxylase: dfp-N-terminus (STYK_11850).
4. Pantetheine 4'-phosphate => Dephospho-CoA. ATP + Pantetheine 4'-phosphate <=> Diphosphate + Dephospho-CoA (R03035, EC 2.7.7.3). Catalysed by pantetheine-phosphate adenylyltransferase: kdtB (STYK_02790).
5. Dephospho-CoA => CoA. ATP + Dephospho-CoA <=> ADP + CoA (R00130, EC 2.7.1.24). Catalysed by dephospho-CoA kinase: coaE (STYK_08800).

## Reaction sequence 3
1. IMP => N6-(1,2-Dicarboxyethyl)-AMP. GTP + IMP + L-Aspartate <=> GDP + Orthophosphate + N6-(1,2-Dicarboxyethyl)-AMP (R01135, EC 6.3.4.4). Catalysed by adenylosuccinate synthase: purA (STYK_00160).
2. N6-(1,2-Dicarboxyethyl)-AMP => AMP. N6-(1,2-Dicarboxyethyl)-AMP <=> Fumarate + AMP (R01083, EC 4.3.2.2). Catalysed by adenylosuccinate lyase: purB (STYK_00660).
3. AMP => ADP. ATP + AMP <=> 2 ADP (R00127, EC 2.7.4.3). Catalysed by adenylate kinase: adk (STYK_17960).
4. ADP => ATP. ATP + NDP <=> ADP + Nucleoside triphosphate (R00331, EC 2.7.4.6). Catalysed by nucleoside-diphosphate kinase: ndk.

## Reaction sequence 4
1. Tetrahydrofolate => 5,10-Methylenetetrahydrofolate. 5,10-Methylenetetrahydrofolate + Glycine + H2O <=> Tetrahydrofolate + L-Serine (R00945, EC 2.1.2.1). Catalysed by glycine hydroxymethyltransferase: glyA (STYK_10380).
2. 5,10-Methylenetetrahydrofolate <=> 5,10-Methenyltetrahydrofolate. 5,10-Methylenetetrahydrofolate + NADP+ <=> 5,10-Methenyltetrahydrofolate + NADPH (R01220, EC 1.5.1.5). Catalysed by methylenetetrahydrofolate dehydrogenase (NADP+) / methenyltetrahydrofolate cyclohydrolase: folD (STYK_07880).
3. 5,10-Methenyltetrahydrofolate <=> 10-Formyltetrahydrofolate. 5,10-Methenyltetrahydrofolate + H2O <=> 10-Formyltetrahydrofolate + H+ (R01655, EC 3.5.4.9). Catalysed by methylenetetrahydrofolate dehydrogenase (NADP+) / methenyltetrahydrofolate cyclohydrolase: folD.
4. 10-Formyltetrahydrofolate => Tetrahydrofolate. Tetrahydrofolate + Formate + ATP <=> ADP + Orthophosphate + 10-Formyltetrahydrofolate (R00943, EC 6.3.4.3). Catalysed by formate--tetrahydrofolate ligase: fhs (STYK_11830).

## Reaction sequence 5
1. L-Glutamine => Carbamoyl phosphate. 2 ATP + L-Glutamine + HCO3- + H2O <=> 2 ADP + Orthophosphate + L-Glutamate + Carbamoyl phosphate (R00575, EC 6.3.5.5). Catalysed by carbamoyl-phosphate synthase large subunit: carB (STYK_12400); carbamoyl-phosphate synthase small subunit: carA (STYK_12410).
2. Carbamoyl phosphate => N-Carbamoyl-L-aspartate. Carbamoyl phosphate + L-Aspartate <=> Orthophosphate + N-Carbamoyl-L-aspartate (R01397, EC 2.1.3.2). Catalysed by aspartate carbamoyltransferase catalytic subunit: pyrB (STYK_12420).
3. N-Carbamoyl-L-aspartate => (S)-Dihydroorotate. (S)-Dihydroorotate + H2O <=> N-Carbamoyl-L-aspartate (R01993, EC 3.5.2.3). Catalysed by dihydroorotase: pyrC (STYK_09660).
4. (S)-Dihydroorotate => Orotate. (S)-Dihydroorotate + Fumarate <=> Orotate + Succinate (R01867, EC 1.3.98.1). Catalysed by dihydroorotate dehydrogenase (fumarate): pyrD2 (STYK_07230). Alternatively: (S)-Dihydroorotate + NAD+ <=> Orotate + H+ + NADH (R01869, EC 1.3.1.14). Catalysed by dihydroorotate dehydrogenase electron transfer subunit: pyrDII (STYK_08720); dihydroorotate dehydrogenase (NAD+) catalytic subunit: pyrD1 (STYK_08730).
5. Orotate + 5-Phospho-alpha-D-ribose 1-diphosphate => Orotidine 5'-phosphate. Orotidine 5'-phosphate + Diphosphate <=> Orotate + 5-Phospho-alpha-D-ribose 1-diphosphate (R01870, EC 2.4.2.10). Catalysed by orotate phosphoribosyltransferase: pyrE (STYK_14000).
6. Orotidine 5'-phosphate => UMP. Orotidine 5'-phosphate <=> UMP + CO2 (R00965, EC 4.1.1.23). Catalysed by orotidine-5'-phosphate decarboxylase: pyrF (STYK_14010).

## Reaction sequence 6 (genes listed for only part of it)
1. Malonyl-[acyl-carrier protein] => Malonyl-[acp] methyl ester. Reaction R09543. No gene is listed for this step.
2. Malonyl-[acp] methyl ester => 3-Ketoglutaryl-[acp] methyl ester. Malonyl-[acp] methyl ester + Malonyl-[acyl-carrier protein] <=> 3-Ketoglutaryl-[acp] methyl ester + CO2 + Acyl-carrier protein (R10115, EC 2.3.1.179). Catalysed by 3-oxoacyl-[acyl-carrier-protein] synthase II: fabB (STYK_16010).
3. 3-Ketoglutaryl-[acp] methyl ester => 3-Hydroxyglutaryl-[acp] methyl ester. 3-Ketoglutaryl-[acp] methyl ester + NADPH + H+ <=> 3-Hydroxyglutaryl-[acp] methyl ester + NADP+ (R10116, EC 1.1.1.100). Catalysed by 3-oxoacyl-[acyl-carrier protein] reductase: fabG_1 (STYK_07670), fabG_2 (STYK_16020).
4. 3-Hydroxyglutaryl-[acp] methyl ester => Enoylglutaryl-[acp] methyl ester. 3-Hydroxyglutaryl-[acp] methyl ester <=> Enoylglutaryl-[acp] methyl ester + H2O (R10117, EC 4.2.1.59). Catalysed by 3-hydroxyacyl-[acyl-carrier-protein] dehydratase: fabZ (STYK_15990).
5. Enoylglutaryl-[acp] methyl ester => Glutaryl-[acp] methyl ester. Reaction R10118. No gene is listed for this step.
6. Glutaryl-[acp] methyl ester => 3-Ketopimeloyl-[acp] methyl ester. Glutaryl-[acp] methyl ester + Malonyl-[acyl-carrier protein] <=> 3-Ketopimeloyl-[acp] methyl ester + CO2 + Acyl-carrier protein (R10119, EC 2.3.1.179). Catalysed by 3-oxoacyl-[acyl-carrier-protein] synthase II: fabB.
7. 3-Ketopimeloyl-[acp] methyl ester => 3-Hydroxypimeloyl-[acp] methyl ester. 3-Ketopimeloyl-[acp] methyl ester + NADPH + H+ <=> 3-Hydroxypimeloyl-[acp] methyl ester + NADP+ (R10120, EC 1.1.1.100). Catalysed by 3-oxoacyl-[acyl-carrier protein] reductase: fabG_1, fabG_2.
8. 3-Hydroxypimeloyl-[acp] methyl ester => Enoylpimeloyl-[acp] methyl ester. 3-Hydroxypimeloyl-[acp] methyl ester <=> Enoylpimeloyl-[acp] methyl ester + H2O (R10121, EC 4.2.1.59). Catalysed by 3-hydroxyacyl-[acyl-carrier-protein] dehydratase: fabZ.
9. Enoylpimeloyl-[acp] methyl ester => Pimeloyl-[acyl-carrier protein] methyl ester. Reaction R10122. No gene is listed for this step.
10. Pimeloyl-[acyl-carrier protein] methyl ester => Pimeloyl-[acyl-carrier protein]. Reaction R09725. No gene is listed for this step.

## Further reactions
  L-Glutamate => L-Glutamyl-tRNA(Glu). tRNA(Glu) + L-Glutamate + ATP <=> L-Glutamyl-tRNA(Glu) + Diphosphate + AMP (R05578, EC 6.1.1.24). Catalysed by nondiscriminating glutamyl-tRNA synthetase: gltX (STYK_01690).
  Protoporphyrin => Heme. Protoporphyrin + Fe2+ <=> Heme + 2 H+ (R00310, EC 4.98.1.1). Catalysed by protoporphyrin/coproporphyrin ferrochelatase: hemH (STYK_10530).
  5-Amino-6-(5'-phospho-D-ribitylamino)uracil => 5-Amino-6-(1-D-ribitylamino)uracil. 5-Amino-6-(5'-phospho-D-ribitylamino)uracil + H2O <=> 5-Amino-6-(1-D-ribitylamino)uracil + Orthophosphate (R07280, EC 3.1.3.104). Catalysed by 5-amino-6-(5-phospho-D-ribitylamino)uracil phosphatase: STYK_02340.
  Riboflavin => FMN. ATP + Riboflavin <=> ADP + FMN (R00549, EC 2.7.1.26). Catalysed by riboflavin kinase / FMN adenylyltransferase: ribF (STYK_12170).
  FMN => FAD. ATP + FMN <=> Diphosphate + FAD (R00161, EC 2.7.7.2). Catalysed by riboflavin kinase / FMN adenylyltransferase: ribF.
  Adenylyl-[sulfur-carrier protein] => Thiocarboxy-[sulfur-carrier protein]. [Enzyme]-S-sulfanylcysteine + Adenylyl-[sulfur-carrier protein] + Reduced acceptor <=> AMP + Thiocarboxy-[sulfur-carrier protein] + [Enzyme]-cysteine + Acceptor (R07461, EC 2.8.1.4). Catalysed by tRNA uracil 4-sulfurtransferase: thiI (STYK_13190).
  4-Amino-2-methyl-5-(phosphooxymethyl)pyrimidine => 4-Amino-5-hydroxymethyl-2-methylpyrimidine diphosphate. ATP + 4-Amino-2-methyl-5-(phosphooxymethyl)pyrimidine <=> ADP + 4-Amino-5-hydroxymethyl-2-methylpyrimidine diphosphate (R04509, EC 2.7.4.7). Catalysed by hydroxymethylpyrimidine/phosphomethylpyrimidine kinase: thiD (STYK_13840).
  4-Amino-5-hydroxymethyl-2-methylpyrimidine diphosphate + 2-(2-Carboxy-4-methylthiazol-5-yl)ethyl phosphate => Thiamin monophosphate. 4-Amino-5-hydroxymethyl-2-methylpyrimidine diphosphate + 2-(2-Carboxy-4-methylthiazol-5-yl)ethyl phosphate <=> Thiamin monophosphate + Diphosphate + CO2 (R10712, EC 2.5.1.3). Catalysed by thiamine-phosphate pyrophosphorylase: thiE2 (STYK_13850), STYK_13920.
  Coproporphyrin III => Fe-coproporphyrin III. Fe-coproporphyrin III + 2 H+ <=> Coproporphyrin III + Fe2+ (R11329, EC 4.99.1.9). Catalysed by protoporphyrin/coproporphyrin ferrochelatase: hemH.
  Nicotinate D-ribonucleotide => Deamino-NAD+. ATP + Nicotinate D-ribonucleotide <=> Diphosphate + Deamino-NAD+ (R03005, EC 2.7.7.18). Catalysed by nicotinate-nucleotide adenylyltransferase: nadD (STYK_15800).
  Deamino-NAD+ => NAD+. ATP + Deamino-NAD+ + Ammonia <=> AMP + Diphosphate + NAD+ (R00189, EC 6.3.1.5). Catalysed by NAD+ synthase: nadE (STYK_14310).
  D-Fructose 6-phosphate => D-Mannose 6-phosphate. D-Mannose 6-phosphate <=> D-Fructose 6-phosphate (R00772, EC 5.3.1.8). Catalysed by mannose-6-phosphate isomerase: pmi (STYK_13750).
  7,8-Dihydroneopterin => 6-(Hydroxymethyl)-7,8-dihydropterin. 7,8-Dihydroneopterin <=> Glycolaldehyde + 6-(Hydroxymethyl)-7,8-dihydropterin (R03504, EC 4.1.2.25). Catalysed by dihydroneopterin aldolase / 2-amino-4-hydroxy-6-hydroxymethyldihydropteridine diphosphokinase: sulD (STYK_02400).
  6-(Hydroxymethyl)-7,8-dihydropterin => Dihydropteroate. 6-(Hydroxymethyl)-7,8-dihydropterin + 4-Aminobenzoate <=> Dihydropteroate + H2O (R03066, EC 2.5.1.15). Catalysed by dihydropteroate synthase: folP (STYK_02370).
  6-Hydroxymethyl-7,8-dihydropterin diphosphate => Dihydropteroate. 6-Hydroxymethyl-7,8-dihydropterin diphosphate + 4-Aminobenzoate <=> Diphosphate + Dihydropteroate (R03067, EC 2.5.1.15). Catalysed by dihydropteroate synthase: folP.
  Dihydropteroate => Dihydrofolate. ATP + Dihydropteroate + L-Glutamate <=> ADP + Orthophosphate + Dihydrofolate (R02237, EC 6.3.2.12, 6.3.2.17). Catalysed by dihydrofolate synthase / folylpolyglutamate synthase: sulB (STYK_02380), folC (STYK_18270).
  Dihydrofolate <=> Tetrahydrofolate. Tetrahydrofolate + NAD+ <=> Dihydrofolate + NADH + H+ (R00936, EC 1.5.1.3). Catalysed by dihydrofolate reductase: STYK_14970.
  Dihydrofolate <=> Tetrahydrofolate. Tetrahydrofolate + NADP+ <=> Dihydrofolate + NADPH + H+ (R00939, EC 1.5.1.3). Catalysed by dihydrofolate reductase: STYK_14970.
  D-Glucose 1-phosphate => UDP-glucose. UTP + D-Glucose 1-phosphate <=> Diphosphate + UDP-glucose (R00289, EC 2.7.7.9). Catalysed by UTP--glucose-1-phosphate uridylyltransferase: galU (STYK_01590).
  Thiamine => Thiamin diphosphate. ATP + Thiamine <=> AMP + Thiamin diphosphate (R00619, EC 2.7.6.2). Catalysed by thiamine pyrophosphokinase: STYK_02620.
  L-Valine <=> 3-Methyl-2-oxobutanoic acid. L-Valine + 2-Oxoglutarate <=> 3-Methyl-2-oxobutanoic acid + L-Glutamate (R01214, EC 2.6.1.42). Catalysed by branched-chain amino acid aminotransferase: ilvE (STYK_08190).
  D-Ribose 5-phosphate + D-Glyceraldehyde 3-phosphate + L-Glutamine => Pyridoxal phosphate. D-Ribose 5-phosphate + D-Glyceraldehyde 3-phosphate + L-Glutamine <=> Pyridoxal phosphate + L-Glutamate + 3 H2O + Orthophosphate (R10089, EC 4.3.3.6). Catalysed by pyridoxal 5'-phosphate synthase pdxS subunit: pdxS (STYK_13410); pyridoxal 5'-phosphate synthase pdxT subunit: pdxT (STYK_13400).
  Chorismate => 4-Amino-4-deoxychorismate. Chorismate + L-Glutamine <=> 4-Amino-4-deoxychorismate + L-Glutamate (R01716, EC 2.6.1.85). Catalysed by para-aminobenzoate synthetase / 4-amino-4-deoxychorismate lyase: pabB (STYK_14210).
  4-Amino-4-deoxychorismate => 4-Aminobenzoate. 4-Amino-4-deoxychorismate <=> 4-Aminobenzoate + Pyruvate (R05553, EC 4.1.3.38). Catalysed by para-aminobenzoate synthetase / 4-amino-4-deoxychorismate lyase: pabB.
  Phylloquinone => Phylloquinol. Phylloquinone + NADH + H+ <=> Phylloquinol + NAD+ (R03816, EC 1.6.5.2). Catalysed by NAD(P)H dehydrogenase (quinone): STYK_11970.
  GTP => 7,8-Dihydroneopterin 3'-triphosphate. GTP + H2O <=> 7,8-Dihydroneopterin 3'-triphosphate + Formate (R00424, EC 3.5.4.16). Catalysed by GTP cyclohydrolase IA: folE (STYK_02390).
  7,8-Dihydroneopterin 3'-triphosphate => 6-Pyruvoyltetrahydropterin. 7,8-Dihydroneopterin 3'-triphosphate <=> 6-Pyruvoyltetrahydropterin + Triphosphate (R04286, EC 4.2.3.12). Catalysed by 6-pyruvoyltetrahydropterin/6-carboxytetrahydropterin synthase: STYK_05180.
  4-Methyl-5-(2-phosphooxyethyl)thiazole + 4-Amino-5-hydroxymethyl-2-methylpyrimidine diphosphate => Thiamin monophosphate. 4-Amino-5-hydroxymethyl-2-methylpyrimidine diphosphate + 4-Methyl-5-(2-phosphooxyethyl)thiazole <=> Diphosphate + Thiamin monophosphate (R03223, EC 2.5.1.3). Catalysed by thiamine-phosphate pyrophosphorylase: thiE2, STYK_13920.
  Menaquinone => Menaquinol. Menaquinone + H+ + NADH <=> Menaquinol + NAD+ (R02964, EC 1.6.5.2). Catalysed by NAD(P)H dehydrogenase (quinone): STYK_11970.
  NAD+ => NADP+. ATP + NAD+ <=> ADP + NADP+ (R00104, EC 2.7.1.23). Catalysed by NAD+ kinase: nadK (STYK_11720).
  Dihydrofolate <=> Folate. Dihydrofolate + NAD+ <=> Folate + NADH + H+ (R02235, EC 1.5.1.3). Catalysed by dihydrofolate reductase: STYK_14970.
  Folate => Tetrahydrofolate. Tetrahydrofolate + 2 NAD+ <=> Folate + 2 NADH + 2 H+ (R00937, EC 1.5.1.3). Catalysed by dihydrofolate reductase: STYK_14970.
  Tetrahydrofolate <=> THF-L-glutamate. ATP + Tetrahydrofolate + L-Glutamate <=> ADP + Orthophosphate + THF-L-glutamate (R00942, EC 6.3.2.17). Catalysed by dihydrofolate synthase / folylpolyglutamate synthase: sulB, folC.
  Folate => Tetrahydrofolate. Tetrahydrofolate + 2 NADP+ <=> Folate + 2 NADPH + 2 H+ (R00940, EC 1.5.1.3). Catalysed by dihydrofolate reductase: STYK_14970.
  Dihydrofolate <=> Folate. Dihydrofolate + NADP+ <=> Folate + NADPH + H+ (R02236, EC 1.5.1.3). Catalysed by dihydrofolate reductase: STYK_14970.
  Thiamine => 5-(2-Hydroxyethyl)-4-methylthiazole + 4-Amino-5-hydroxymethyl-2-methylpyrimidine. Thiamine + H2O <=> 4-Amino-5-hydroxymethyl-2-methylpyrimidine + 5-(2-Hydroxyethyl)-4-methylthiazole + H+ (R02133, EC 3.5.99.2). Catalysed by thiaminase (transcriptional activator TenA): tenA (STYK_13880), STYK_13940.
  4-Amino-5-hydroxymethyl-2-methylpyrimidine => 4-Amino-2-methyl-5-(phosphooxymethyl)pyrimidine. ATP + 4-Amino-5-hydroxymethyl-2-methylpyrimidine <=> ADP + 4-Amino-2-methyl-5-(phosphooxymethyl)pyrimidine (R03471, EC 2.7.1.49). Catalysed by hydroxymethylpyrimidine/phosphomethylpyrimidine kinase: thiD.
  5-(2-Hydroxyethyl)-4-methylthiazole => 4-Methyl-5-(2-phosphooxyethyl)thiazole. ATP + 5-(2-Hydroxyethyl)-4-methylthiazole <=> ADP + 4-Methyl-5-(2-phosphooxyethyl)thiazole (R04448, EC 2.7.1.50). Catalysed by hydroxyethylthiazole kinase: thiM2 (STYK_13860), thiM1 (STYK_13930).
  Enzyme N6-(dihydrolipoyl)lysine <=> Enzyme N6-(lipoyl)lysine. Enzyme N6-(dihydrolipoyl)lysine + NAD+ <=> Enzyme N6-(lipoyl)lysine + NADH + H+ (R07618, EC 1.8.1.4). Catalysed by dihydrolipoyl dehydrogenase: acoL (STYK_09710).
  Pyridoxal <=> Pyridoxal phosphate. ATP + Pyridoxal <=> ADP + Pyridoxal phosphate (R00174, EC 2.7.1.35). Catalysed by pyridoxine kinase: STYK_06150.
  L-Methionine => S-Adenosyl-L-methionine. Orthophosphate + Diphosphate + S-Adenosyl-L-methionine <=> ATP + L-Methionine + H2O (R00177, EC 2.5.1.6). Catalysed by S-adenosylmethionine synthetase: metK (STYK_13520).
  Nicotinate => Nicotinate D-ribonucleotide. Nicotinate D-ribonucleotide + Diphosphate + ADP + Orthophosphate <=> Nicotinate + 5-Phospho-alpha-D-ribose 1-diphosphate + ATP + H2O + H+ (R01724, EC 6.3.4.21). Catalysed by nicotinate phosphoribosyltransferase: STYK_14320.
  Pyridoxine <=> Pyridoxine phosphate. ATP + Pyridoxine <=> ADP + Pyridoxine phosphate (R01909, EC 2.7.1.35). Catalysed by pyridoxine kinase: STYK_06150.
  L-Cysteine => [Enzyme]-S-sulfanylcysteine. [Enzyme]-cysteine + L-Cysteine <=> [Enzyme]-S-sulfanylcysteine + L-Alanine (R07460, EC 2.8.1.7). Catalysed by cysteine desulfurase: nifS (STYK_11760), STYK_13200.
  Octanoic acid => [Lipoyl-carrier protein E2]-N6-octanoyl-L-lysine. ATP + Octanoic acid + Lipoyl-carrier protein E2 <=> [Lipoyl-carrier protein E2]-N6-octanoyl-L-lysine + AMP + Diphosphate (R12429, EC 6.3.1.20). Catalysed by lipoate---protein ligase: lplA (STYK_09720).
  7,8-Dihydrobiopterin => Tetrahydrobiopterin. Tetrahydrobiopterin + NADP+ <=> 7,8-Dihydrobiopterin + NADPH + H+ (R11765, EC 1.5.1.3). Catalysed by dihydrofolate reductase: STYK_14970.
  THF-polyglutamate <=> THF-polyglutamate. ATP + THF-polyglutamate(n) + L-Glutamate <=> ADP + Orthophosphate + THF-polyglutamate(n+1) (R04241, EC 6.3.2.17). Catalysed by dihydrofolate synthase / folylpolyglutamate synthase: sulB, folC.

The pathway described above: Biosynthesis of cofactors - Streptococcus toyakuensis
KEGG pathway stoy01240
Class: Pathway map

## Modules complete in this genome
  Adenine ribonucleotide biosynthesis, IMP => ADP,ATP (M00049)
  Pyrimidine ribonucleotide biosynthesis, UMP => UDP/UTP,CDP/CTP (M00052)
  C1-unit interconversion, prokaryotes (M00140)
  Coenzyme A biosynthesis, pantothenate => CoA (M00120)
  Pyridoxal phosphate biosynthesis, R5P + glyceraldehyde-3P + glutamine => pyridoxal-P (M00916)
